A KEGG organism pathway
Organism: Burkholderia humptydooensis 2002721687 (Prokaryotes > Bacteria > Betaproteobacteria > Burkholderia)
Genes are placed on KEGG's reference pathway by orthology. The organism may not use every step.

[Reaction sequence 1 (genes listed for only part of it)]
1) D-Erythrose 4-phosphate <=> 4-Phospho-D-erythronate. Reaction R01825. No gene is listed for this step.
2) 4-Phospho-D-erythronate <=> 2-Oxo-3-hydroxy-4-phosphobutanoate. Reaction R04210. No gene is listed for this step.
3) 2-Oxo-3-hydroxy-4-phosphobutanoate <=> O-Phospho-4-hydroxy-L-threonine. O-Phospho-4-hydroxy-L-threonine + 2-Oxoglutarate <=> 2-Oxo-3-hydroxy-4-phosphobutanoate + L-Glutamate (R05085, EC 2.6.1.52). Catalysed by phosphoserine aminotransferase: serC (BW21_1235).
4) O-Phospho-4-hydroxy-L-threonine => 2-Amino-3-oxo-4-phosphonooxybutyrate. O-Phospho-4-hydroxy-L-threonine + NAD+ <=> 2-Amino-3-oxo-4-phosphonooxybutyrate + NADH + H+ (R05681, EC 1.1.1.262). Catalysed by 4-hydroxythreonine-4-phosphate dehydrogenase: pdxA (BW21_3277).
5) 2-Amino-3-oxo-4-phosphonooxybutyrate => 3-Amino-2-oxopropyl phosphate. 2-Amino-3-oxo-4-phosphonooxybutyrate <=> 3-Amino-2-oxopropyl phosphate + CO2 (R07406, EC 1.1.1.262). Catalysed by 4-hydroxythreonine-4-phosphate dehydrogenase: pdxA.
6) 3-Amino-2-oxopropyl phosphate => Pyridoxine phosphate. 3-Amino-2-oxopropyl phosphate + 1-Deoxy-D-xylulose 5-phosphate <=> Pyridoxine phosphate + Orthophosphate + 2 H2O (R05838, EC 2.6.99.2). Catalysed by pyridoxine 5-phosphate synthase: pdxJ (BW21_1351).
7) Pyridoxine phosphate => Pyridoxal phosphate. Pyridoxine phosphate + Oxygen <=> Hydrogen peroxide + Pyridoxal phosphate (R00278, EC 1.4.3.5). Catalysed by pyridoxamine 5'-phosphate oxidase: pdxH (BW21_3108).

[Further reactions]
- O-Phospho-4-hydroxy-L-threonine => 4-Hydroxy-L-threonine. O-Phospho-4-hydroxy-L-threonine + H2O <=> 4-Hydroxy-L-threonine + Orthophosphate (R05086, EC 4.2.3.1). Catalysed by threonine synthase: thrC (BW21_1776).
- Pyridoxal => Pyridoxal phosphate. ATP + Pyridoxal <=> ADP + Pyridoxal phosphate (R00174, EC 2.7.1.35). Catalysed by pyridoxine kinase: BW21_1380.
- Pyridoxal phosphate => Pyridoxal. Pyridoxal phosphate + H2O <=> Pyridoxal + Orthophosphate (R00173, EC 3.1.3.74). Catalysed by sugar-phosphatase / pyridoxal phosphatase: BW21_325.
- Pyridoxine <=> Pyridoxal. Pyridoxine + Oxygen <=> Pyridoxal + Hydrogen peroxide (R01711, EC 1.4.3.5). Catalysed by pyridoxamine 5'-phosphate oxidase: pdxH.
- Pyridoxine => Pyridoxine phosphate. ATP + Pyridoxine <=> ADP + Pyridoxine phosphate (R01909, EC 2.7.1.35). Catalysed by pyridoxine kinase: BW21_1380.
- Pyridoxine phosphate => Pyridoxine. Pyridoxine + Orthophosphate <=> Pyridoxine phosphate + H2O (R01911, EC 3.1.3.74). Catalysed by sugar-phosphatase / pyridoxal phosphatase: BW21_325.
- Pyridoxamine phosphate => Pyridoxal phosphate. Pyridoxamine phosphate + H2O + Oxygen <=> Pyridoxal phosphate + Ammonia + Hydrogen peroxide (R00277, EC 1.4.3.5). Catalysed by pyridoxamine 5'-phosphate oxidase: pdxH.
- Pyridoxamine <=> Pyridoxal. Pyridoxamine + H2O + Oxygen <=> Pyridoxal + Ammonia + Hydrogen peroxide (R01710, EC 1.4.3.5). Catalysed by pyridoxamine 5'-phosphate oxidase: pdxH.
- Pyridoxamine => Pyridoxamine phosphate. ATP + Pyridoxamine <=> ADP + Pyridoxamine phosphate (R02493, EC 2.7.1.35). Catalysed by pyridoxine kinase: BW21_1380.

The pathway described above: Vitamin B6 metabolism - Burkholderia humptydooensis 2002721687
KEGG pathway bul00750
Class: Metabolism > Metabolism of cofactors and vitamins
